Peptidoglycan biosynthesis - Sphingobium sp. TA15
KEGG pathway spta00550
Organism: Sphingobium sp. TA15 (Prokaryotes > Bacteria > Alphaproteobacteria > Sphingobium)
The steps and any description are KEGG's general ones. This genome's genes are matched to them by orthology.
Only part of this genome's gene assignments is listed here.
Class: Metabolism > Glycan biosynthesis and metabolism

Reactions:
* UDP-N-acetyl-alpha-D-glucosamine => UDP-N-acetyl-3-(1-carboxyvinyl)-D-glucosamine. Phosphoenolpyruvate + UDP-N-acetyl-alpha-D-glucosamine <=> UDP-N-acetyl-3-(1-carboxyvinyl)-D-glucosamine + Orthophosphate (R00660, EC 2.5.1.7). Catalysed by UDP-N-acetylglucosamine 1-carboxyvinyltransferase: murA (Sj15T_34250).
* UDP-N-acetylmuramoyl-L-alanine => UDP-N-acetylmuramoyl-L-alanyl-D-glutamate. ATP + UDP-N-acetylmuramoyl-L-alanine + D-Glutamate <=> ADP + Orthophosphate + UDP-N-acetylmuramoyl-L-alanyl-D-glutamate (R02783, EC 6.3.2.9). Catalysed by UDP-N-acetylmuramoylalanine--D-glutamate ligase: murD (Sj15T_20570).
* UDP-N-acetylmuramoyl-L-alanyl-gamma-D-glutamyl-L-lysine + D-Alanyl-D-alanine => UDPMurNAc(oyl-L-Ala-D-gamma-Glu-L-Lys-D-Ala-D-Ala). ATP + UDP-N-acetylmuramoyl-L-alanyl-gamma-D-glutamyl-L-lysine + D-Alanyl-D-alanine <=> ADP + Orthophosphate + UDPMurNAc(oyl-L-Ala-D-gamma-Glu-L-Lys-D-Ala-D-Ala) (R04573, EC 6.3.2.10). Catalysed by UDP-N-acetylmuramoyl-tripeptide--D-alanyl-D-alanine ligase: murF (Sj15T_20590).
* UDPMurNAc(oyl-L-Ala-D-gamma-Glu-L-Lys-D-Ala-D-Ala) + di-trans,poly-cis-Undecaprenyl phosphate => MurAc(oyl-L-Ala-D-gamma-Glu-L-Lys-D-Ala-D-Ala)-diphospho-undecaprenol. UDPMurNAc(oyl-L-Ala-D-gamma-Glu-L-Lys-D-Ala-D-Ala) + di-trans,poly-cis-Undecaprenyl phosphate <=> UMP + MurAc(oyl-L-Ala-D-gamma-Glu-L-Lys-D-Ala-D-Ala)-diphospho-undecaprenol (R05629, EC 2.7.8.13). Catalysed by phospho-N-acetylmuramoyl-pentapeptide-transferase: mraY (Sj15T_20580).
* MurAc(oyl-L-Ala-D-gamma-Glu-L-Lys-D-Ala-D-Ala)-diphospho-undecaprenol => Undecaprenyl-diphospho-N-acetylmuramoyl-(N-acetylglucosamine)-L-alanyl-gamma-D-glutamyl-L-lysyl-D-alanyl-D-alanine. MurAc(oyl-L-Ala-D-gamma-Glu-L-Lys-D-Ala-D-Ala)-diphospho-undecaprenol + UDP-N-acetyl-alpha-D-glucosamine <=> Undecaprenyl-diphospho-N-acetylmuramoyl-(N-acetylglucosamine)-L-alanyl-gamma-D-glutamyl-L-lysyl-D-alanyl-D-alanine + UDP (R05662, EC 2.4.1.227). Catalysed by UDP-N-acetylglucosamine--N-acetylmuramyl-(pentapeptide) pyrophosphoryl-undecaprenol N-acetylglucosamine transferase: murG (Sj15T_20550).
* UDP-N-acetylmuramoyl-L-alanyl-D-glutamate => UDP-N-acetylmuramoyl-L-alanyl-gamma-D-glutamyl-meso-2,6-diaminopimelate. ATP + UDP-N-acetylmuramoyl-L-alanyl-D-glutamate + meso-2,6-Diaminoheptanedioate <=> ADP + Orthophosphate + UDP-N-acetylmuramoyl-L-alanyl-gamma-D-glutamyl-meso-2,6-diaminopimelate (R02788, EC 6.3.2.13). Catalysed by UDP-N-acetylmuramoyl-L-alanyl-D-glutamate--2,6-diaminopimelate ligase: murE (Sj15T_20600).
* UDP-N-acetylmuramoyl-L-alanyl-gamma-D-glutamyl-meso-2,6-diaminopimelate + D-Alanyl-D-alanine => UDP-N-acetylmuramoyl-L-alanyl-D-glutamyl-6-carboxy-L-lysyl-D-alanyl-D-alanine. ATP + UDP-N-acetylmuramoyl-L-alanyl-gamma-D-glutamyl-meso-2,6-diaminopimelate + D-Alanyl-D-alanine <=> ADP + Orthophosphate + UDP-N-acetylmuramoyl-L-alanyl-D-glutamyl-6-carboxy-L-lysyl-D-alanyl-D-alanine (R04617, EC 6.3.2.10). Catalysed by UDP-N-acetylmuramoyl-tripeptide--D-alanyl-D-alanine ligase: murF.
* UDP-N-acetylmuramoyl-L-alanyl-D-glutamyl-6-carboxy-L-lysyl-D-alanyl-D-alanine + di-trans,poly-cis-Undecaprenyl phosphate => Undecaprenyl-diphospho-N-acetylmuramoyl-L-alanyl-D-glutamyl-meso-2,6-diaminopimeloyl-D-alanyl-D-alanine. UDP-N-acetylmuramoyl-L-alanyl-D-glutamyl-6-carboxy-L-lysyl-D-alanyl-D-alanine + di-trans,poly-cis-Undecaprenyl phosphate <=> UMP + Undecaprenyl-diphospho-N-acetylmuramoyl-L-alanyl-D-glutamyl-meso-2,6-diaminopimeloyl-D-alanyl-D-alanine (R05630, EC 2.7.8.13). Catalysed by phospho-N-acetylmuramoyl-pentapeptide-transferase: mraY.
* Undecaprenyl-diphospho-N-acetylmuramoyl-L-alanyl-D-glutamyl-meso-2,6-diaminopimeloyl-D-alanyl-D-alanine => Undecaprenyl-diphospho-N-acetylmuramoyl-(N-acetylglucosamine)-L-alanyl-D-glutamyl-meso-2,6-diaminopimeloyl-D-alanyl-D-alanine. Undecaprenyl-diphospho-N-acetylmuramoyl-L-alanyl-D-glutamyl-meso-2,6-diaminopimeloyl-D-alanyl-D-alanine + UDP-N-acetyl-alpha-D-glucosamine <=> Undecaprenyl-diphospho-N-acetylmuramoyl-(N-acetylglucosamine)-L-alanyl-D-glutamyl-meso-2,6-diaminopimeloyl-D-alanyl-D-alanine + UDP (R05032, EC 2.4.1.227). Catalysed by UDP-N-acetylglucosamine--N-acetylmuramyl-(pentapeptide) pyrophosphoryl-undecaprenol N-acetylglucosamine transferase: murG.
* D-Alanine <=> D-Alanyl-D-alanine. ATP + 2 D-Alanine <=> ADP + Orthophosphate + D-Alanyl-D-alanine (R01150, EC 6.3.2.4). Catalysed by D-alanine-D-alanine ligase: ddl (Sj15T_20510).
* di-trans,poly-cis-Undecaprenyl diphosphate => di-trans,poly-cis-Undecaprenyl phosphate. di-trans,poly-cis-Undecaprenyl diphosphate + H2O <=> di-trans,poly-cis-Undecaprenyl phosphate + Orthophosphate (R05627, EC 3.6.1.27). Catalysed by undecaprenyl-diphosphatase: uppP (Sj15T_29770).

Other genes on the map:
* ftsW (Sj15T_20560): peptidoglycan glycosyltransferase [K03588; EC 2.4.99.28]
* mtgA (Sj15T_12340): peptidoglycan glycosyltransferase [K03814; EC 2.4.99.28]
* pbpA (Sj15T_09410): penicillin-binding protein 2 [K05515; EC 3.4.16.4]
